Peptide metabolism in Haemophilus parainfluenzae T3T1
Subsystem of AGORA 1.03 Haemophilus parainfluenzae T3T1, a genome-scale metabolic model of Haemophilus parainfluenzae T3T1. It holds 18 reactions and 5 genes.

- L-alanyl-L-aspartate + H2O ⇌ L-alanine + L-aspartate(1-) in the cytosol. Hydrolysis of L-alanyl-L-aspartate, encoded by g.3441.peg.173 or g.3441.peg.561 or g.3441.peg.863 or g.3441.peg.1141 or g.3441.peg.1171.
- L-alanyl-L-glutamine + H2O ⇌ L-alanine + L-glutamine in the cytosol. Hydrolysis of L-alanyl-L-glutamine, encoded by g.3441.peg.173 or g.3441.peg.561 or g.3441.peg.863 or g.3441.peg.1141 or g.3441.peg.1171.
- L-alanyl-L-glutamate + H2O ⇌ L-alanine + L-glutamate(1-) in the cytosol. Hydrolysis of L-alanyl-L-glutamate, encoded by g.3441.peg.173 or g.3441.peg.561 or g.3441.peg.863 or g.3441.peg.1141 or g.3441.peg.1171.
- L-alanylglycine + H2O ⇌ L-alanine + Glycine in the cytosol. Hydrolysis of L-alanylglycine, encoded by g.3441.peg.173 or g.3441.peg.561 or g.3441.peg.863 or g.3441.peg.1141 or g.3441.peg.1171.
- L-alanyl-L-histidine + H2O ⇌ L-alanine + L-histidine in the cytosol. Hydrolysis of L-alanyl-L-histidine, encoded by g.3441.peg.173 or g.3441.peg.561 or g.3441.peg.863 or g.3441.peg.1141 or g.3441.peg.1171.
- L-alanyl-L-leucine + H2O ⇌ L-alanine + L-leucine in the cytosol. Hydrolysis of L-alanyl-L-leucine, encoded by g.3441.peg.173 or g.3441.peg.561 or g.3441.peg.863 or g.3441.peg.1141 or g.3441.peg.1171.
- L-alanyl-L-threonine + H2O ⇌ L-alanine + L-threonine in the cytosol. Hydrolysis of L-alanyl-L-threonine, encoded by g.3441.peg.173 or g.3441.peg.561 or g.3441.peg.863 or g.3441.peg.1141 or g.3441.peg.1171.
- H2O + L-methionyl-L-alanine ⇌ L-alanine + L-methionine in the cytosol. Hydrolysis of L-methionyl-L-alanine, encoded by g.3441.peg.173 or g.3441.peg.561 or g.3441.peg.863 or g.3441.peg.1141 or g.3441.peg.1171.
- Glycyl-L-methionine + H2O ⇌ Glycine + L-methionine in the cytosol. Hydrolysis of Glycyl-L-methionine, encoded by g.3441.peg.173 or g.3441.peg.561 or g.3441.peg.863 or g.3441.peg.1141 or g.3441.peg.1171.
- Glycyl-L-asparagine + H2O ⇌ L-asparagine + Glycine in the cytosol. Hydrolysis of Glycyl-L-asparagine, encoded by g.3441.peg.173 or g.3441.peg.561 or g.3441.peg.863 or g.3441.peg.1141 or g.3441.peg.1171.
- Glycyl-L-aspartate + H2O ⇌ L-aspartate(1-) + Glycine in the cytosol. Hydrolysis of Glycyl-L-aspartate, encoded by g.3441.peg.173 or g.3441.peg.561 or g.3441.peg.863 or g.3441.peg.1141 or g.3441.peg.1171.
- Glycyl-L-glutamine + H2O ⇌ L-glutamine + Glycine in the cytosol. Hydrolysis of Glycyl-L-glutamine, encoded by g.3441.peg.173 or g.3441.peg.561 or g.3441.peg.863 or g.3441.peg.1141 or g.3441.peg.1171.
- Glycyl-L-glutamate + H2O ⇌ L-glutamate(1-) + Glycine in the cytosol. Hydrolysis of Glycyl-L-glutamate, encoded by g.3441.peg.173 or g.3441.peg.561 or g.3441.peg.863 or g.3441.peg.1141 or g.3441.peg.1171.
- Glycylleucine + H2O ⇌ Glycine + L-leucine in the cytosol. Hydrolysis of Glycylleucine (EC 3.4.11.2), encoded by g.3441.peg.173 or g.3441.peg.561 or g.3441.peg.863 or g.3441.peg.1141 or g.3441.peg.1171.
- Glycylphenylalanine + H2O ⇌ Glycine + L-phenylalanine in the cytosol. Hydrolysis of Glycylphenylalanine (EC 3.4.11.2, 3.4.13), encoded by g.3441.peg.173 or g.3441.peg.561 or g.3441.peg.863 or g.3441.peg.1141 or g.3441.peg.1171.
- Glycylproline + H2O ⇌ Glycine + L-proline in the cytosol. Hydrolysis of Prolylglycine (EC 3.4.13.18), encoded by g.3441.peg.173 or g.3441.peg.561 or g.3441.peg.863 or g.3441.peg.1141 or g.3441.peg.1171.
- Glycyl-L-tyrosine + H2O ⇌ Glycine + L-tyrosine in the cytosol. Hydrolysis of Glycyl-L-tyrosine, encoded by g.3441.peg.173 or g.3441.peg.561 or g.3441.peg.863 or g.3441.peg.1141 or g.3441.peg.1171.
- Gly-Cys + H2O → L-cysteine + Glycine in the cytosol. Gly-Cys aminopeptidase, encoded by g.3441.peg.173 or g.3441.peg.561 or g.3441.peg.863 or g.3441.peg.1141 or g.3441.peg.1171.